One subsystem of SRR9220106.asm1 (Gibbons-Lab/2021_microbiome_course_data), a genome-scale metabolic model of an organism or community that the file does not name: 19 reactions and 11 genes.
The model file names no subsystems; reactions are grouped by the subsystem or pathway that their identifiers have in BiGG, VMH, KEGG or MetaCyc, so a group may be only a fragment of its pathway.

reaction | equation | compartment | EC | gene rule | PMID
Ampicilin  transport out via proton antiport TtgABC system  cytoplasmexternal | Ampicillin [cytosol] + H+ [periplasm] => Ampicillin [extracellular space] + H+ [cytosol] | several | - | (k141_234_79 and k141_234_80 and k141_234_81) or (k141_441_213 and k141_441_214 and k141_497_38) | -
Ampicilin  transport out via proton antiport TtgABC system  periplasmexternal | Ampicillin [periplasm] + H+ [periplasm] => Ampicillin [extracellular space] + H+ [cytosol] | several | - | (k141_234_79 and k141_234_80 and k141_234_81) or (k141_441_213 and k141_441_214 and k141_497_38) | -
Chloramphenicol extrusion | Chloramphenicol [cytosol] + H+ [periplasm] => Chloramphenicol [extracellular space] + H+ [cytosol] | several | - | (k141_234_79 and k141_234_80 and k141_234_81) or (k141_441_213 and k141_441_214 and k141_497_38) | -
Chloramphenicol extrusion via ABC system | ATP [cytosol] + Chloramphenicol [cytosol] + H2O [cytosol] => ADP [cytosol] + Chloramphenicol [extracellular space] + H+ [cytosol] + Phosphate [cytosol] | several | - | k141_183_66 | -
Formaldehyde extrusion pump | Formaldehyde [cytosol] + H+ [periplasm] => Formaldehyde [extracellular space] + H+ [cytosol] | several | - | k141_234_7 and k141_247_6 | -
Formaldehyde extrusion  pp | Formaldehyde [cytosol] + H+ [periplasm] => Formaldehyde [periplasm] + H+ [cytosol] | several | - | k141_395_152 | -
Indole 3 acetic acid export  periplasm | H+ [periplasm] + Indole 3 acetate [cytosol] => H+ [cytosol] + Indole 3 acetate [periplasm] | several | - | - | -
Indole transport out via proton antiport  cytosolexternal | H+ [periplasm] + Indole [cytosol] => H+ [cytosol] + Indole [extracellular space] | several | - | (k141_234_79 and k141_234_80 and k141_234_81) or (k141_441_213 and k141_441_214 and k141_497_38) | -
Indole transport out via proton antiport  periplasmexternal | H+ [periplasm] + Indole [periplasm] => H+ [cytosol] + Indole [extracellular space] | several | - | (k141_234_79 and k141_234_80 and k141_234_81) or (k141_441_213 and k141_441_214 and k141_497_38) | -
M xylene  transport out via proton antiport  cytosolexternal | H+ [periplasm] + M-Xylene [cytosol] => H+ [cytosol] + M-Xylene [extracellular space] | several | - | (k141_234_79 and k141_234_80 and k141_234_81) or (k141_441_213 and k141_441_214 and k141_497_38) | -
M xylene transport out via proton antiport  periplasmexternal | H+ [periplasm] + M-Xylene [periplasm] => H+ [cytosol] + M-Xylene [extracellular space] | several | - | (k141_234_79 and k141_234_80 and k141_234_81) or (k141_441_213 and k141_441_214 and k141_497_38) | -
Phenylethanol extrusiont via ABC system | ATP [cytosol] + H2O [cytosol] + Phenylethyl alcohol [cytosol] => ADP [cytosol] + H+ [cytosol] + Phenylethyl alcohol [extracellular space] + Phosphate [cytosol] | several | - | k141_183_66 | -
P xylene  transport out via proton antiport  cytosolexternal | H+ [periplasm] + P-methyltoluene [cytosol] => H+ [cytosol] + P-methyltoluene [extracellular space] | several | - | (k141_234_79 and k141_234_80 and k141_234_81) or (k141_441_213 and k141_441_214 and k141_497_38) | -
P xylene transport out via proton antiport  periplasmexternal | H+ [periplasm] + P-methyltoluene [periplasm] => H+ [cytosol] + P-methyltoluene [extracellular space] | several | - | (k141_234_79 and k141_234_80 and k141_234_81) or (k141_441_213 and k141_441_214 and k141_497_38) | -
Toluene  transport out via proton antiport  cytosolexternal | H+ [periplasm] + Toluene [cytosol] => H+ [cytosol] + Toluene [extracellular space] | several | - | (k141_234_79 and k141_234_80 and k141_234_81) or (k141_441_213 and k141_441_214 and k141_497_38) | -
Toluene  transport out via proton antiport  cytosolperiplasm | H+ [periplasm] + Toluene [cytosol] => H+ [cytosol] + Toluene [periplasm] | several | - | k141_670_3 | -
Toluene transport out via proton antiport  periplasmexternal | H+ [periplasm] + Toluene [periplasm] => H+ [cytosol] + Toluene [extracellular space] | several | - | (k141_234_79 and k141_234_80 and k141_234_81) or (k141_441_213 and k141_441_214 and k141_497_38) | -
Tetracycline transport via TtgABC  system | H+ [periplasm] + Tetracycline [cytosol] => H+ [cytosol] + Tetracycline [extracellular space] | several | - | (k141_234_79 and k141_234_80 and k141_234_81) or (k141_441_213 and k141_441_214 and k141_497_38) | -
Tetracycline Efflux  MSF | H+ [periplasm] + Tetracycline [cytosol] => H+ [cytosol] + Tetracycline [periplasm] | several | - | k141_670_3 | -

Subsystem: Transport, solvent extrusion